Histidine metabolism in an organism or community that the file does not name
Subsystem of AAA027D23_SEED_model (celawson87/reverseEcology), a genome-scale metabolic model of an organism or community that the file does not name. It holds 14 reactions and 17 genes.
The model file names no subsystems; reactions are grouped by the subsystem or pathway that their identifiers have in BiGG, VMH, KEGG or MetaCyc, so a group may be only a fragment of its pathway.

- H2O + L-histidinol-phosphate -> L-Histidinol + H+ + Phosphate in the cytosol_0. L-Histidinol-phosphate phosphohydrolase (EC 3.1.3.15), encoded by AAA027D23_CDS_1294.
- L-Histidinol + NAD <-> L-Histidinal + H+ + NADH in the cytosol_0. L-Histidinol:NAD+ oxidoreductase (EC 1.1.1.23), encoded by AAA027D23_CDS_1933.
- L-Histidinal + H2O + NAD -> 2 H+ + L-Histidine + NADH in the cytosol_0. L-Histidinal:NAD+ oxidoreductase (EC 1.1.1.23), encoded by AAA027D23_CDS_1933.
- L-Histidine -> NH3 + Urocanate in the cytosol_0. L-Histidine ammonia-lyase (EC 4.3.1.3), encoded by AAA027D23_CDS_1889.
- 4-Imidazolone-5-propanoate <-> H2O + Urocanate in the cytosol_0. 4,5-Dihydro-4-oxo-5-imidazolepropanoate hydro-lyase (EC 4.2.1.49), encoded by AAA027D23_CDS_1886 or AAA027D23_CDS_1891.
- Imidazole acetaldehyde + H2O + NAD -> 2 H+ + NADH + 4-Imidazoleacetate in the cytosol_0. Imidazole acetaldehyde:NAD+ oxidoreductase (EC 1.2.1.3), encoded by AAA027D23_CDS_1976 or AAA027D23_CDS_1806 or AAA027D23_CDS_2075 or AAA027D23_CDS_1333.
- H2O + Phosphoribosyl-ATP -> Phosphoribosyl-AMP + PPi in the cytosol_0. Phosphoribosyl-ATP pyrophosphohydrolase (EC 3.6.1.31), encoded by unknown gene and AAA027D23_CDS_1939.
- H2O + Phosphoribosyl-AMP <-> phosphoribosylformiminoaicar-phosphate in the cytosol_0. 1-(5-phospho-D-ribosyl)-AMP 1,6-hydrolase (EC 3.5.4.19), encoded by unknown gene and AAA027D23_CDS_1939.
- phosphoribosylformiminoaicar-phosphate <-> phosphoribulosylformimino-AICAR-phosphate in the cytosol_0. N-(5'-Phospho-D-ribosylformimino)-5-amino-1- (EC 5.3.1.16), encoded by AAA027D23_CDS_1937.
- phosphoribulosylformimino-AICAR-phosphate + L-Glutamine -> H+ + AICAR + L-Glutamate + D-erythro-imidazol-glycerol-phosphate in the cytosol_0. Imidazole-glycerol-3-phosphate synthase (EC 2.4.2.-, 4.1.3.-, 4.3.2.10), encoded by AAA027D23_CDS_1938 and AAA027D23_CDS_1936.
- L-histidinol-phosphate + 2-Oxoglutarate <-> imidazole acetol-phosphate + L-Glutamate in the cytosol_0. 5-Amino-2-oxopentanoate:2-oxoglutarate aminotransferase (EC 2.6.1.9), encoded by AAA027D23_CDS_1934 and unknown gene.
- Formamide + L-Glutamate -> N-Formimino-L-glutamate + H2O in the cytosol_0. N-Formimino-L-glutamate formiminohydrolase (EC 3.5.3.8), encoded by AAA027D23_CDS_1885.
- D-erythro-imidazol-glycerol-phosphate -> imidazole acetol-phosphate + H2O in the cytosol_0. D-erythro-1-(Imidazol-4-yl)glycerol 3-phosphate hydro-lyase (EC 4.2.1.19), encoded by AAA027D23_CDS_1935.
- H2O + 4-Imidazolone-5-propanoate -> N-Formimino-L-glutamate in the cytosol_0. 4-imidazolone-5-propanoate amidohydrolase (EC 3.5.2.7), encoded by AAA027D23_CDS_1890.